Cardiolipin Biosynthesis CL(i-14:0/16:0/16:0/16:0) (SMP0235637)

Organism: Homo sapiens
Category: Metabolite Pathway / Metabolic

Description
Cardiolipin (CL) is an important component of the inner mitochondrial membrane where it constitutes about 20% of the total lipid composition. It is essential for the optimal function of numerous enzymes that are involved in mitochondrial energy metabolism (Wikipedia). Cardiolipin biosynthesis occurs mainly in the mitochondria, but there also exists an alternative synthesis route for CDP-diacylglycerol that takes place in the endoplasmic reticulum. This second route may supplement this pathway. All membrane-localized enzymes are coloured dark green in the image. First, dihydroxyacetone phosphate (or glycerone phosphate) from glycolysis is used by the cytosolic enzyme glycerol-3-phosphate dehydrogenase [NAD(+)] to synthesize sn-glycerol 3-phosphate. Second, the mitochondrial outer membrane enzyme glycerol-3-phosphate acyltransferase esterifies an acyl-group to the sn-1 position of sn-glycerol 3-phosphate to form 1-acyl-sn-glycerol 3-phosphate (lysophosphatidic acid or LPA). Third, the enzyme 1-acyl-sn-glycerol-3-phosphate acyltransferase converts LPA into phosphatidic acid (PA or 1,2-diacyl-sn-glycerol 3-phosphate) by esterifying an acyl-group to the sn-2 position of the glycerol backbone. PA is then transferred to the inner mitochondrial membrane to continue cardiolipin synthesis. Fourth, magnesium-dependent phosphatidate cytidylyltransferase catalyzes the conversion of PA into CDP-diacylglycerol. Fifth, CDP-diacylglycerol--glycerol-3-phosphate 3-phosphatidyltransferase synthesizes phosphatidylglycerophosphate (PGP). Sixth, phosphatidylglycerophosphatase and protein-tyrosine phosphatase dephosphorylates PGP to form phosphatidylglycerol (PG). Last, cardiolipin synthase catalyzes the synthesis of cardiolipin by transferring a phosphatidyl group from a second CDP-diacylglycerol to PG. It requires a divalent metal cation cofactor.

Proteins
Glycerol-3-phosphate dehydrogenase [NAD(+)], cytoplasmic (GPD1, P21695); 1-Acyl-sn-glycerol-3-phosphate acyltransferase epsilon (AGPAT5, Q9NUQ2); Phosphatidate cytidylyltransferase 2 (CDS2, O95674); CDP-diacylglycerol--glycerol-3-phosphate 3-phosphatidyltransferase, mitochondrial (PGS1, Q32NB8); Phosphatidylglycerophosphatase and protein-tyrosine phosphatase 1 (PTPMT1, Q8WUK0); Cardiolipin synthase (CRLS1, Q9UJA2); Glycerol-3-phosphate acyltransferase

Genes in the diagram
GPAM

Metabolites
CDP-DG(16:0/16:0); Coenzyme A; Cytidine monophosphate; Cytidine triphosphate; Dihydroxyacetone phosphate; Glycerol 3-phosphate; Hydrogen Ion; Isotetradecanoyl-CoA; LysoPA(i-14:0/0:0); NAD; NADH; PG(16:0/16:0); Phosphate; Pyrophosphate; Water

Reactions among these elements
1. Dihydroxyacetone phosphate + NADH => Glycerol 3-phosphate + NAD; catalyst: Glycerol-3-phosphate dehydrogenase [NAD(+)], cytoplasmic (GPD1)
2. Isotetradecanoyl-CoA + Glycerol 3-phosphate => Coenzyme A + LysoPA(i-14:0/0:0); catalyst: Glycerol-3-phosphate acyltransferase (GPAM)

References
PMID 16678169, PMID 21173190, PMID 22409430, PMID 18238778, PMID 24549054, PMID 7772607, PMID 14702039, PMID 17974005